Lactobacillus rhamnosus MTCC 5462 (Tjmoutinho/Lactobacillus): Glyoxylate and dicarboxylate metabolism
Organism: Lacticaseibacillus rhamnosus MTCC 5462
8 reactions and 14 genes.
The model file names no subsystems; reactions are grouped by the subsystem or pathway that their identifiers have in BiGG, VMH, KEGG or MetaCyc, so a group may be only a fragment of its pathway.

1. (R)-Glycerate:NAD+ oxidoreductase (rxn01280_c), EC 1.1.1.60
   NAD + Glycerate <=> NADH + H+ + Tartronate semialdehyde  (cytosol)
   Genes: (947828_._9_._peg_._255 or 947828_._9_._peg_._256) or (947828_._9_._peg_._255 or 947828_._9_._peg_._256)

2. (R)-Glycerate:NADP+ oxidoreductase (rxn01281_c), EC 1.1.1.60
   NADP + Glycerate <=> NADPH + H+ + Tartronate semialdehyde  (cytosol)
   Genes: (947828_._9_._peg_._255 or 947828_._9_._peg_._256) or (947828_._9_._peg_._255 or 947828_._9_._peg_._256)

3. glycine synthase (rxn00908_c), EC 1.4.4.2, 1.8.1.4, 2.1.2.10
   NAD + Glycine + Tetrahydrofolate <=> NADH + CO2 + NH3 + 5-10-Methylenetetrahydrofolate  (cytosol)
   Genes: 947828_._9_._peg_._484 or 947828_._9_._peg_._485

4. 4-hydroxy-2-oxoglutarate glyoxylate-lyase (pyruvate-forming) (rxn00328_c), EC 4.1.3.16, 4.1.3.42
   4-Hydroxy-2-oxoglutarate <=> Pyruvate + Glyoxalate  (cytosol)
   Genes: ((947828_._9_._peg_._1764 or 947828_._9_._peg_._1765 or 947828_._9_._peg_._2292 or 947828_._9_._peg_._2513 or 947828_._9_._peg_._2514) and (947828_._9_._peg_._1764 or 947828_._9_._peg_._2292)) or (947828_._9_._peg_._1764 or 947828_._9_._peg_._2292)

5. Glycolate:NADP+ oxidoreductase (rxn00324_c), EC 1.1.1.26, 1.1.1.79
   NADP + Glycolate <=> NADPH + Glyoxalate + H+  (cytosol)
   Genes: 947828_._9_._peg_._3757 and 947828_._9_._peg_._3757

6. Glycolate:NAD+ oxidoreductase (rxn00512_c), EC 1.1.1.26, 1.1.1.29, 1.1.99.14
   NAD + Glycolate <=> NADH + Glyoxalate + H+  (cytosol)
   Genes: (947828_._9_._peg_._3757 and 947828_._9_._peg_._3757) or 947828_._9_._peg_._3757

7. 2-Phosphoglycolate phosphohydrolase (rxn00980_c), EC 3.1.3.18
   H2O + 2-Phosphoglycolate => Phosphate + Glycolate  (cytosol)
   Genes: 947828_._9_._peg_._2764 or 947828_._9_._peg_._2765

8. hydroxypyruvate carboxy-lyase (glycolaldehyde-forming) (rxn01014_c), EC 4.1.1.40
   H+ + Hydroxypyruvate <=> CO2 + Glycolaldehyde  (cytosol)
   Genes: 947828_._9_._peg_._3429 or 947828_._9_._peg_._3430

Genes: 947828_._9_._peg_._255, 947828_._9_._peg_._256, 947828_._9_._peg_._3757, 947828_._9_._peg_._484, 947828_._9_._peg_._485, 947828_._9_._peg_._1764, 947828_._9_._peg_._1765, 947828_._9_._peg_._2292, 947828_._9_._peg_._2513, 947828_._9_._peg_._2514, 947828_._9_._peg_._2764, 947828_._9_._peg_._2765, 947828_._9_._peg_._3429, 947828_._9_._peg_._3430